One subsystem of KBase model GCF_000648515.1, a genome-scale metabolic model of Citrobacter freundii CFNIH1: 18 reactions and 25 genes.
The model file names no subsystems; reactions are grouped by the subsystem or pathway that their identifiers have in BiGG, VMH, KEGG or MetaCyc, so a group may be only a fragment of its pathway.

- ATP + D-Ribulose <=> ADP + H+ + D-Ribulose5-phosphate in the cytosol. ATP:D-ribulose 5-phosphotransferase (EC 2.7.1.16, 2.7.1.47), encoded by CFNIH1_RS09865 or (CFNIH1_RS23700 and CFNIH1_RS00945). KEGG R01526.
- L-Arabinose <=> L-Ribulose in the cytosol. L-Arabinose aldose-ketose-isomerase (EC 5.3.1.4), encoded by CFNIH1_RS09860. KEGG R01761.
- ATP + L-Ribulose <=> ADP + H+ + L-ribulose-5-phosphate in the cytosol. ATP:L-ribulose 5-phosphotransferase (EC 2.7.1.16), encoded by CFNIH1_RS09865. KEGG R02439.
- L-ribulose-5-phosphate <=> D-Xylulose5-phosphate in the cytosol. L-ribulose-5-phosphate 4-epimerase (EC 5.1.3.4), encoded by CFNIH1_RS09855. KEGG R05850.
- ATP + D-Lyxulose <=> ADP + H+ + D-Xylulose5-phosphate in the cytosol. ATP:D-xylulose 5-phosphotransferase (EC 2.7.1.17), encoded by CFNIH1_RS05370. KEGG R01639.
- L-ribulose-5-phosphate <=> L-Xylulose 5-phosphate in the cytosol. L-ribulose-5-phosphate 3-epimerase (EC 5.-.-.-, 5.1.3.1, 5.1.3.22), encoded by CFNIH1_RS08510. KEGG R03244.
- Xylose <=> D-Lyxulose in the cytosol. D-xylose aldose-ketose-isomerase (EC 5.3.1.5), encoded by CFNIH1_RS05375. KEGG R01432.
- UTP + Glucose-1-phosphate <=> PPi + UDP-glucose in the cytosol. UTP:alpha-D-glucose-1-phosphate uridylyltransferase (EC 2.7.7.9), encoded by CFNIH1_RS19090 and CFNIH1_RS21115. KEGG R00289.
- H+ + 3-keto-L-gulonate-6-phosphate => CO2 + L-Xylulose 5-phosphate in the cytosol. 3-dehydro-L-gulonate-6-phosphate carboxy-lyase (EC 4.1.1.85), encoded by CFNIH1_RS08505. KEGG R07125.
- NADP + 3-Dehydro-L-gulonate <=> NADPH + H+ + 2,3-Dioxo-L-gulonate in the cytosol. 3-Dehydro-L-gulonate:NADP+ 2-oxidoreductase (EC 1.1.1.130), encoded by CFNIH1_RS05410. KEGG R02639.
- NAD + 3-Dehydro-L-gulonate <=> NADH + H+ + 2,3-Dioxo-L-gulonate in the cytosol. 3-Dehydro-L-gulonate:NAD+ 2-oxidoreductase (EC 1.1.1.130), encoded by CFNIH1_RS05410. KEGG R02637.
- D-Galacturonate <=> D-Tagaturonate in the cytosol. D-Galacturonate aldose-ketose-isomerase (EC 5.3.1.12), encoded by CFNIH1_RS02685. KEGG R01983.
- NAD + D-Altronate <=> NADH + H+ + D-Tagaturonate in the cytosol. D-Altronate:NAD+ 3-oxidoreductase (EC 1.1.1.58), encoded by CFNIH1_RS09305 and CFNIH1_RS17480. KEGG R02555.
- ATP + L-Lyxulose <=> ADP + H+ + L-Xylulose 1-phosphate in the cytosol. ATP:L-xylulose 1-phosphotransferase (EC 2.7.1.5), encoded by CFNIH1_RS06990. KEGG R01902.
- D-Altronate => H2O + 2-keto-3-deoxygluconate in the cytosol. D-altronate hydro-lyase (2-dehydro-3-deoxy-D-gluconate-forming) (EC 4.2.1.7), encoded by CFNIH1_RS07155 and CFNIH1_RS02680 and CFNIH1_RS06340. KEGG R01540.
- NAD + D-Mannonate <=> NADH + H+ + D-Fructuronate in the cytosol. D-Mannonate:NAD+ 5-oxidoreductase (EC 1.1.1.57), encoded by CFNIH1_RS05030 and CFNIH1_RS09175 and CFNIH1_RS17360. KEGG R02454.
- Glucuronate <=> D-Fructuronate in the cytosol. D-glucuronate aldose-ketose-isomerase (EC 5.3.1.12), encoded by CFNIH1_RS02685. KEGG R01482.
- D-Mannonate => H2O + 2-keto-3-deoxygluconate in the cytosol. D-mannonate hydro-lyase (EC 4.2.1.8), encoded by CFNIH1_RS05025 and CFNIH1_RS09170 and CFNIH1_RS21835. KEGG R05606.

Genes: CFNIH1_RS05370, CFNIH1_RS09855, CFNIH1_RS09865, CFNIH1_RS23700, CFNIH1_RS00945, CFNIH1_RS09860, CFNIH1_RS05375, CFNIH1_RS19090, CFNIH1_RS21115, CFNIH1_RS08505, CFNIH1_RS05410, CFNIH1_RS02685, CFNIH1_RS09305, CFNIH1_RS17480, CFNIH1_RS06990, CFNIH1_RS08510, CFNIH1_RS07155, CFNIH1_RS02680, CFNIH1_RS06340, CFNIH1_RS05030, CFNIH1_RS09175, CFNIH1_RS17360, CFNIH1_RS05025, CFNIH1_RS09170, CFNIH1_RS21835

Subsystem: Pentose and glucuronate interconversions